Methylglyoxal Metabolism in Escherichia coli 042
Subsystem of Escherichia coli 042 (maitevs/proyecto_redes), a genome-scale metabolic model of Escherichia coli 042. It holds 4 reactions and 8 genes.
The model file names no subsystems; reactions are grouped by the subsystem or pathway that their identifiers have in BiGG, VMH, KEGG or MetaCyc, so a group may be only a fragment of its pathway.

1. Methylglyoxal Synthase (MGSA), EC 4.2.3.3
   Dihydroxyacetone phosphate -> Methylglyoxal + phosphate  (cytosol)
   Genes: WP_000424181.1 or EC042_RS05490

2. Lactoylglutathione Lyase (LGTHL), EC 4.4.1.5
   Reduced glutathione + Methylglyoxal -> (R)-S-lactoylglutathionate(1-)  (cytosol)
   Genes: WP_001237796.1 or EC042_RS09655

3. Hydroxyacylglutathione Hydrolase (GLYOX), EC 3.1.2.6
   H2O + (R)-S-lactoylglutathionate(1-) -> Reduced glutathione + H+ + D-lactate  (cytosol)
   Genes: EC042_RS01110 or WP_001052736.1

4. Lacaldehyde reductase (R-propane-1,2-diol forming) (LCARR), EC 1.1.1.77
   H+ + (R)-lactaldehyde + NADH <-> (R)-propane-1,2-diol + NAD+  (cytosol)
   Genes: EC042_RS16015 or WP_000013578.1